Benzoate degradation in Escherichia coli 99 0839
Subsystem of AGORA2 Escherichia coli 99 0839, a genome-scale metabolic model of Escherichia coli 99 0839, version 2.01. It holds 3 reactions and 2 genes.

1. 3-oxoadipyl-CoA thiolase (3OXCOAT), EC 2.3.1.174
   CoA + 3-Oxoadipyl-CoA => Acetyl-CoA + Succinyl-CoA  (cytosol)

2. 1,2-dihydrodihydroxybenzoate dehydrogenase (BZDIOLDH), EC 1.3.1.25
   cis-1,2-dihydroxycyclohexa-3,5-diene-1-carboxylate + NAD+ => Catechol + CO2 + H+ + NADH  (cytosol)
   Genes: WP_000347633.1

3. benzoylformate carboxy-lyase (BZLFCL)
   Benzoylformate + H+ <=> Benzaldehyde + CO2  (cytosol)
   Genes: BC42_RS13210

Genes: WP_000347633.1, BC42_RS13210